Cardiolipin Biosynthesis CL(i-12:0/i-19:0/a-15:0/i-12:0) (SMP0053366, PW054274)

Organism: Homo sapiens
Category: Disease

Description
Cardiolipin (CL) is an important component of the inner mitochondrial membrane where it constitutes about 20% of the total lipid composition. It is essential for the optimal function of numerous enzymes that are involved in mitochondrial energy metabolism. (Wikipedia) Cardiolipin biosynthesis occurs mainly in the mitochondria, but there also exists an alternative synthesis route for CDP-diacylglycerol that takes place in the endoplasmic reticulum. This second route may supplement this pathway. All membrane-localized enzymes are coloured dark green in the image. First, dihydroxyacetone phosphate (or glycerone phosphate) from glycolysis is used by the cytosolic enzyme glycerol-3-phosphate dehydrogenase [NAD(+)] to synthesize sn-glycerol 3-phosphate. Second, the mitochondrial outer membrane enzyme glycerol-3-phosphate acyltransferase esterifies an acyl-group to the sn-1 position of sn-glycerol 3-phosphate to form 1-acyl-sn-glycerol 3-phosphate (lysophosphatidic acid or LPA). Third, the enzyme 1-acyl-sn-glycerol-3-phosphate acyltransferase converts LPA into phosphatidic acid (PA or 1,2-diacyl-sn-glycerol 3-phosphate) by esterifying an acyl-group to the sn-2 position of the glycerol backbone. PA is then transferred to the inner mitochondrial membrane to continue cardiolipin synthesis. Fourth, magnesium-dependent phosphatidate cytidylyltransferase catalyzes the conversion of PA into CDP-diacylglycerol. Fifth, CDP-diacylglycerol--glycerol-3-phosphate 3-phosphatidyltransferase synthesizes phosphatidylglycerophosphate (PGP). Sixth, phosphatidylglycerophosphatase and protein-tyrosine phosphatase dephosphorylates PGP to form phosphatidylglycerol (PG). Last, cardiolipin synthase catalyzes the synthesis of cardiolipin by transferring a phosphatidyl group from a second CDP-diacylglycerol to PG. It requires a divalent metal cation cofactor. Newly synthesized cardiolipins undergo remodeling, a process carried out by the enzyme tafazzin. A mutated tafazzin gene disrupts this post-synthetic remodeling and causes Barth syndrome (BTHS), an X-linked human disease (PMID: 16973164). BTHS patients seem to lack acyl specificity and consequently, many potential cardiolipin species can exist (PMID: 16226238).

Reactions and transport
1. NADH + Dihydroxyacetone phosphate + Hydrogen Ion => NAD + Glycerol 3-phosphate; catalysed by Glycerol-3-phosphate dehydrogenase [NAD(+)], cytoplasmic (GPD1)
2. Isododecanoyl-CoA + Glycerol 3-phosphate => Coenzyme A + LPA(i-12:0/0:0); catalysed by Glycerol-3-phosphate acyltransferase 1, mitochondrial (GPAM)
3. LPA(i-12:0/0:0) + Isononadecanoyl-CoA => Coenzyme A + PA(i-12:0/i-19:0); catalysed by 1-acyl-sn-glycerol-3-phosphate acyltransferase epsilon (AGPAT5)
4. Cytidine triphosphate + PA(i-12:0/i-19:0) => CDP-DG(i-12:0/i-19:0) + Pyrophosphate; catalysed by Phosphatidate cytidylyltransferase 2 (CDS2); EC 2.7.7.41
5. CDP-DG(i-12:0/i-19:0) + Glycerol 3-phosphate => Cytidine monophosphate + PGP(i-12:0/i-19:0); catalysed by CDP-diacylglycerol--glycerol-3-phosphate 3-phosphatidyltransferase, mitochondrial (PGS1); EC 2.7.8.5
6. Water + PGP(i-12:0/i-19:0) => PG(i-12:0/i-19:0) + Phosphate; catalysed by Phosphatidylglycerophosphatase and protein-tyrosine phosphatase 1 (PTPMT1)
7. CDP-DG(a-15:0/i-12:0) + PG(i-12:0/i-19:0) => Cytidine monophosphate + CL(i-12:0/i-19:0/a-15:0/i-12:0); catalysed by Cardiolipin synthase (CRLS1)

Linked pathways
Glycolysis via Dihydroxyacetone phosphate

Proteins
Phosphatidate cytidylyltransferase 2 (CDS2, O95674); Cardiolipin synthase (CRLS1, Q9UJA2); CDP-diacylglycerol--glycerol-3-phosphate 3-phosphatidyltransferase, mitochondrial (PGS1, Q32NB8); Glycerol-3-phosphate acyltransferase 1, mitochondrial (GPAM, Q9HCL2); Glycerol-3-phosphate dehydrogenase [NAD(+)], cytoplasmic (GPD1, P21695); Phosphatidylglycerophosphatase and protein-tyrosine phosphatase 1 (PTPMT1, Q8WUK0); 1-acyl-sn-glycerol-3-phosphate acyltransferase epsilon (AGPAT5, Q9NUQ2)

Metabolites
CDP-DG(a-15:0/i-12:0); CDP-DG(i-12:0/i-19:0); CL(i-12:0/i-19:0/a-15:0/i-12:0); Coenzyme A; Cytidine monophosphate; Cytidine triphosphate; Dihydroxyacetone phosphate; Glycerol 3-phosphate; Hydrogen Ion; Isododecanoyl-CoA; Isononadecanoyl-CoA; LPA(i-12:0/0:0); NAD; NADH; PA(i-12:0/i-19:0); PG(i-12:0/i-19:0); PGP(i-12:0/i-19:0); Phosphate; Pyrophosphate; Water

References
PMID 16678169, PMID 21173190, PMID 22409430, PMID 18238778, PMID 16460752, PMID 24549054, PMID 7772607, PMID 14702039, PMID 17974005